Lactobacillus reuteri strain M27U15 (Tjmoutinho/Lactobacillus): Pentose phosphate pathway
Organism: Limosilactobacillus reuteri
15 reactions and 18 genes.
The model file names no subsystems; reactions are grouped by the subsystem or pathway that their identifiers have in BiGG, VMH, KEGG or MetaCyc, so a group may be only a fragment of its pathway.

reaction | equation | compartment | EC | gene rule | PMID
rxn00772_c: ATP:D-ribose 5-phosphotransferase | ATP + D-Ribose <=> ADP + H+ + ribose-5-phosphate | cytosol | 2.7.1.15 | 1598_._308_._peg_._1025 or 1598_._308_._peg_._697 | -
rxn00770_c: ATP:D-ribose-5-phosphate diphosphotransferase | ATP + ribose-5-phosphate <=> AMP + H+ + PRPP | cytosol | 2.7.6.1 | 1598_._308_._peg_._156 or 1598_._308_._peg_._1633 | -
rxn00778_c: D-Ribose 1,5-phosphomutase | Ribose 1-phosphate <=> ribose-5-phosphate | cytosol | 5.4.2.2, 5.4.2.7 | (1598_._308_._peg_._1125 or 1598_._308_._peg_._362) or 1598_._308_._peg_._205 | -
rxn01123_c: ATP:2-dehydro-3-deoxy-D-gluconate 6-phosphotransferase | ATP + 2-keto-3-deoxygluconate <=> ADP + H+ + 2-Keto-3-deoxy-6-phosphogluconate | cytosol | 2.7.1.178, 2.7.1.45 | 1598_._308_._peg_._1654 | -
rxn01986_c: 2-Deoxy-D-ribose 1-phosphate 1,5-phosphomutase | deoxyribose-1-phosphate <=> deoxyribose-5-phosphate | cytosol | 5.4.2.7 | 1598_._308_._peg_._1125 or 1598_._308_._peg_._362 | -
rxn00784_c: 2-deoxy-D-ribose-5-phosphate acetaldehyde-lyase (D-glyceraldehyde-3-phosphate-forming) | deoxyribose-5-phosphate <=> Acetaldehyde + Glyceraldehyde3-phosphate | cytosol | 4.1.2.4 | 1598_._308_._peg_._245 or 1598_._308_._peg_._363 | -
rxn01200_c: Sedoheptulose-7-phosphate:D-glyceraldehyde-3-phosphate glycolaldehyde transferase | Glyceraldehyde3-phosphate + Sedoheptulose7-phosphate => ribose-5-phosphate + D-Xylulose5-phosphate | cytosol | 2.2.1.1 | - | -
rxn01116_c: D-Ribulose-5-phosphate 3-epimerase | D-Ribulose5-phosphate <=> D-Xylulose5-phosphate | cytosol | 5.1.3.1 | 1598_._308_._peg_._289 or 1598_._308_._peg_._1096 | -
rxn01187_c: D-Xylulose 5-phosphate D-glyceraldehyde-3-phosphate-lyase (adding phosphate; acetyl-phosphate-forming) | Phosphate + D-Xylulose5-phosphate => H2O + Glyceraldehyde3-phosphate + Acetylphosphate | cytosol | 4.1.2.22, 4.1.2.9 | 1598_._308_._peg_._1813 | -
rxn01987_c: Deoxyribokinase | ADP + H+ + deoxyribose-5-phosphate <=> ATP + Thyminose | cytosol | 2.7.1.15 | 1598_._308_._peg_._1025 or 1598_._308_._peg_._697 | -
rxn01275_c: ATP:D-Gluconate 6-phosphotransferase | ATP + GLCN <=> ADP + H+ + 6-Phospho-D-gluconate | cytosol | 2.7.1.12 | (1598_._308_._peg_._1700 or 1598_._308_._peg_._1703) or (1598_._308_._peg_._1700 or 1598_._308_._peg_._1703) | -
rxn01115_c: 6-Phospho-D-gluconate:NADP+ 2-oxidoreductase (decarboxylating) | NADP + 6-Phospho-D-gluconate => NADPH + CO2 + D-Ribulose5-phosphate | cytosol | 1.1.1.351, 1.1.1.44 | 1598_._308_._peg_._71 | -
rxn00777_c: D-ribose-5-phosphate aldose-ketose-isomerase | D-Ribulose5-phosphate => ribose-5-phosphate | cytosol | 5.3.1.6 | - | -
rxn01975_c: beta-D-Glucose-6-phosphate:NADP+ 1-oxoreductase | NADP + beta-D-Glucose 6-phosphate <=> NADPH + H+ + 6-phospho-D-glucono-1-5-lactone | cytosol | 1.1.1.49 | 1598_._308_._peg_._70 | -
rxn01476_c: 6-Phospho-D-glucono-1,5-lactone lactonohydrolase | H2O + 6-phospho-D-glucono-1-5-lactone => H+ + 6-Phospho-D-gluconate | cytosol | 3.1.1.31 | 1598_._308_._peg_._188 | -